One subsystem of Path2Models BMID000000140604, a genome-scale metabolic model of Leptospirillum ferrooxidans (strain C2-3): 14 reactions and 10 genes.
The model assigns no subsystems; reactions are grouped by the KEGG pathway of their KEGG reaction, so a group may be only a fragment of its pathway. Arrows are two-way because the pipeline did not curate directions.

reaction | equation | compartment | EC | gene rule | PMID
UDP-N-acetylmuramoyl-L-alanyl-D-glutamyl-meso-2,6-diaminoheptanedioate:D-alanyl-D-alanine ligase(ADP-forming) | H(+) + UDP-N-acetylmuramoyl-L-alanyl-D-glutamyl-6-carboxy-L-lysyl-D-alanyl-D-alanine + ADP + phosphate <-> UDP-N-acetylmuramoyl-L-alanyl-D-gamma-glutamyl-meso-2,6-diaminoheptanedioate(4-) + ATP + D-alanyl-D-alanine | intracellular | 6.3.2.10, 6.3.2.15 | LFE_1791 | -
D-alanine:D-alanine ligase (ADP-forming) | H(+) + D-alanyl-D-alanine + ADP + phosphate <-> 2 D-alanine zwitterion + ATP | intracellular | 6.3.2.4 | LFE_1784 | -
UDP-N-acetylmuramoyl-L-alanyl-D-glutamyl-L-lysine:alanyl-D-alanine ligase (ADP-forming) | H(+) + ADP + UDP-N-acetyl-alpha-D-muramoyl-L-alanyl-gamma-D-glutamyl-L-lysyl-D-alanyl-D-alanine + phosphate <-> ATP + D-alanyl-D-alanine + UDP-N-acetylmuramoyl-L-alanyl-D-gamma-glutamyl-L-lysine(3-) | intracellular | 6.3.2.10 | LFE_1791 | -
UDP-N-acetylmuramoyl-L-alanyl-D-glutamate:(L)-meso-2,6-diaminoheptanedioate gamma-ligase (ADP-forming) | H(+) + UDP-N-acetylmuramoyl-L-alanyl-D-gamma-glutamyl-meso-2,6-diaminoheptanedioate(4-) + ADP + phosphate <-> ATP + meso-2,6-diaminopimelic acid dizwitterion + UDP-N-acetylmuramoyl-L-alanyl-D-glutamate(4-) | intracellular | 6.3.2.13 | LFE_1792 | -
UDP-N-acetylmuramoyl-L-alanine:D-glutamate ligase(ADP-forming) | H(+) + ADP + phosphate + UDP-N-acetylmuramoyl-L-alanyl-D-glutamate(4-) <-> UDP-N-acetylmuramoyl-L-alaninate(3-) + ATP + D-glutamate | intracellular | 6.3.2.9 | LFE_1789 | -
UDP-N-acetylmuramate:L-alanine ligase (ADP-forming) | H(+) + UDP-N-acetylmuramoyl-L-alaninate(3-) + ADP + phosphate <-> ATP + L-alanine zwitterion + UDP-N-acetyl-alpha-D-muramate | intracellular | 6.3.2.8 | LFE_1786 | -
UDP-N-acetylmuramate:NADP+ oxidoreductase | H(+) + NADH(2-) + UDP-N-acetyl-3-O-(1-carboxylatovinyl)-alpha-D-glucosamine <-> UDP-N-acetyl-alpha-D-muramate + NAD(+) | intracellular | 1.1.1.158 | LFE_1785 | -
UDP-N-acetylmuramate:NADP+ oxidoreductase | H(+) + UDP-N-acetyl-3-O-(1-carboxylatovinyl)-alpha-D-glucosamine + NADPH <-> NADP(+) + UDP-N-acetyl-alpha-D-muramate | intracellular | 1.1.1.158 | LFE_1785 | -
undecaprenyl-diphosphate phosphohydrolase | H2O + Undecaprenyl diphosphate <-> H(+) + ditrans,octacis-undecaprenyl phosphate + phosphate | intracellular | 3.6.1.27 | LFE_0445 | -
UDPMurAc(oyl-L-Ala-D-gamma-Glu-L-Lys-D-Ala-D-Ala):undecaprenyl-phosphate phospho-N-acetylmuramoyl-pentapeptide-transferase | undecaprenyldiphosphonato-N-acetylmuramoyl-L-alanyl-D-gamma-glutamyl-L-lysyl-D-alanyl-D-alanine + UMP(2-) <-> UDP-N-acetyl-alpha-D-muramoyl-L-alanyl-gamma-D-glutamyl-L-lysyl-D-alanyl-D-alanine + ditrans,octacis-undecaprenyl phosphate | intracellular | 2.7.8.13 | LFE_1790 | -
UDP-N-acetylmuramoyl-L-alanyl-gamma-D-glutamyl-meso-2,6-diaminopimeloyl-D-alanyl-D-alanine:undecaprenyl-phosphate phospho-N-acetylmuramoyl-pentapeptide-transferase | UDP-N-acetylmuramoyl-L-alanyl-D-glutamyl-6-carboxy-L-lysyl-D-alanyl-D-alanine + ditrans,octacis-undecaprenyl phosphate <-> N-acetylmuramoyl-L-alanyl-D-glutamyl-meso-2,6-diaminopimelyl-D-alanyl-D-alanine-diphosphoundecaprenol + UMP(2-) | intracellular | 2.7.8.13 | LFE_1790 | -
UDP-N-acetyl-D-glucosamine:undecaprenyl-diphospho-N-acetylmuramoyl-L-alanyl-gamma-D-glutamyl-meso-2,6-diaminopimeloyl-D-alanyl-D-alanine 4-beta-N-acetylglucosaminlytransferase | H(+) + N-acetylmuramoyl-L-alanyl-D-glutamyl-meso-2,6-diaminopimelyl-D-alanyl-D-alanine-diphosphoundecaprenyl-N-acetylglucosamine + UDP <-> N-acetylmuramoyl-L-alanyl-D-glutamyl-meso-2,6-diaminopimelyl-D-alanyl-D-alanine-diphosphoundecaprenol + UDP-N-acetyl-alpha-D-glucosamine(2-) | intracellular | 2.4.1.227 | LFE_1787 | -
Phosphoenolpyruvate:UDP-N-acetyl-D-glucosamine 1-carboxyvinyl-transferase | UDP-N-acetyl-alpha-D-glucosamine(2-) + phosphoenolpyruvate <-> UDP-N-acetyl-3-O-(1-carboxylatovinyl)-alpha-D-glucosamine + phosphate | intracellular | 2.5.1.7 | LFE_2031 | -
UDP-N-acetyl-D-glucosamine:N-acetyl-alpha-D-muramyl(oyl-L-Ala-gamma-D-Glu-L-Lys-D-Ala-D-Ala)-diphosphoundecaprenol 4-beta-N-acetylglucosaminlytransferase | H(+) + undecaprenyldiphosphonato-N-acetyl-(N-acetylglucosaminyl)muramoyl-L-alanyl-gamma-D-glutamyl-L-lysyl-D-alanyl-D-alanine + UDP <-> undecaprenyldiphosphonato-N-acetylmuramoyl-L-alanyl-D-gamma-glutamyl-L-lysyl-D-alanyl-D-alanine + UDP-N-acetyl-alpha-D-glucosamine(2-) | intracellular | 2.4.1.227 | LFE_1787 | -

Subsystem: Peptidoglycan biosynthesis